EMBL GEMs Kingella oralis ATCC 51147: Transport
Organism: Kingella oralis ATCC 51147
46 reactions and 41 genes.
The model file names no subsystems; reactions are grouped by the subsystem or pathway that their identifiers have in BiGG, VMH, KEGG or MetaCyc, so a group may be only a fragment of its pathway.

- H+ [extracellular space] + 2-Phosphoglycolate [extracellular space] ⇌ 2-Phosphoglycolate [cytosol] + H+ [cytosol]. 2 Phosphoglycolate transport inout via proton symport, no gene assigned.
- 4-Hydroxy-L-threonine [extracellular space] ⇌ 4-Hydroxy-L-threonine [periplasm]. 4-hydroxy-L-threonine transport, no gene assigned.
- 5-Methylthio-D-ribose [extracellular space] + H+ [extracellular space] ⇌ 5-Methylthio-D-ribose [cytosol] + H+ [cytosol]. 5 Methylthio D ribose transport inout via proton symport, no gene assigned.
- L Arabinitol [extracellular space] ⇌ L Arabinitol [cytosol]. L arabinitol transport via passive diffusion, no gene assigned.
- 4-Aminobenzoate [extracellular space] ⇌ 4-Aminobenzoate [cytosol]. 4 aminobenzoate extracellular to cytosol, no gene assigned.
- Adenosine [extracellular space] + H+ [extracellular space] → Adenosine [cytosol] + H+ [cytosol]. Adenosine transport in via proton symport, encoded by H3L93_RS09180 [WP_003793808_1].
- L-Asparagine [extracellular space] + H+ [extracellular space] ⇌ L-Asparagine [cytosol] + H+ [cytosol]. L asparagine reversible transport via proton symport, no gene assigned.
- R R 2 3 Butanediol [cytosol] ⇌ R R 2 3 Butanediol [extracellular space]. R R  butanediol transport, no gene assigned.
- Calcium [cytosol] + H+ [extracellular space] ⇌ H+ [cytosol] + Calcium [extracellular space]. Calcium transport inout via proton antiporter, encoded by H3L93_RS02615 [WP_040558920_1].
- Cadmium [cytosol] + H+ [extracellular space] + Potassium [extracellular space] → H+ [cytosol] + Potassium [cytosol] + Cadmium [extracellular space]. Cadminum transport out via antiport, encoded by H3L93_RS11835 [WP_040558514_1].
- ATP [cytosol] + Cu2+ [cytosol] + H2O [cytosol] → ADP [cytosol] + H+ [cytosol] + Phosphate [cytosol] + Cu2+ [extracellular space]. Copper export via ATPase (EC 3.6.3.4), encoded by H3L93_RS07940 [WP_003794385_1].
- Cytidine [extracellular space] + H+ [extracellular space] → Cytidine [cytosol] + H+ [cytosol]. Cytidine transport in via proton symport, encoded by H3L93_RS09180 [WP_003793808_1].
- H+ [extracellular space] + Diacetyl [cytosol] → H+ [cytosol] + Diacetyl [extracellular space]. Diacetyl transport out via proton antiport, no gene assigned.
- D-Alanine [extracellular space] + H+ [extracellular space] ⇌ D-Alanine [cytosol] + H+ [cytosol]. D-alanine transport via proton symport, encoded by H3L93_RS08745 [WP_003794005_1] or H3L93_RS07920 [WP_003794396_1] or H3L93_RS04080 [WP_003796579_1].
- Dodecanoate (n-C12:0) [periplasm] + H+ [periplasm] → Dodecanoate (n-C12:0) [cytosol] + H+ [cytosol]. Dodecanoate transport via proton symport, no gene assigned.
- H+ [extracellular space] + D-Serine [extracellular space] ⇌ H+ [cytosol] + D-Serine [cytosol]. D-serine transport via proton symport, encoded by H3L93_RS04080 [WP_003796579_1].
- ATP [cytosol] + H2O [cytosol] + Fe2+ [extracellular space] → ADP [cytosol] + Fe2+ [cytosol] + H+ [cytosol] + Phosphate [cytosol]. Iron (II) transport via ABC system, encoded by ychF [WP_003796219_1] or (WP_003796260.1 and WP_003796263.1 and H3L93_RS04710 [WP_003796265_1]).
- Fe3+ [extracellular space] → Fe3+ [cytosol]. Ferric iron uptake, plasma membrane, encoded by efeU [WP_003794705_1] and efeO [WP_003794707_1] and efeB [WP_003794709_1].
- Phosphoenolpyruvate [cytosol] + D-Fructose [extracellular space] → D-Fructose 1-phosphate [cytosol] + Pyruvate [cytosol]. D-fructose transport via PEP:Pyr PTS, encoded by ptsN [WP_003795419_1] or (ptsN [WP_003795419_1] and H3L93_RS12545 [WP_003798455_1] and ptsP [WP_003798457_1]).
- Fumarate [extracellular space] + H+ [extracellular space] ⇌ Fumarate [cytosol] + H+ [cytosol]. Fumarate reversible transport via symport, encoded by H3L93_RS09020 [WP_003793892_1].
- ATP [cytosol] + H2O [cytosol] + D-Galactose [extracellular space] → ADP [cytosol] + D-Galactose [cytosol] + H+ [cytosol] + Phosphate [cytosol]. D-galactose transport via ABC system (EC 3.6.3.17), encoded by mglB [WP_003794267_1] and mglA [WP_003794269_1] and mglC [WP_003794272_1].
- D-Galactose [extracellular space] + H+ [extracellular space] → D-Galactose [cytosol] + H+ [cytosol]. D galactose transport in via proton symport, encoded by H3L93_RS04790 [WP_003796220_1].
- H+ [extracellular space] + D Gluconate [extracellular space] → H+ [cytosol] + D Gluconate [cytosol]. D gluconate transport via proton symport, encoded by H3L93_RS05480 [WP_003795592_1].
- D-Gluconate [extracellular space] + H+ [extracellular space] ⇌ D-Gluconate [cytosol] + H+ [cytosol]. D-gluconate transport via proton symport, reversible, no gene assigned.
- ATP [cytosol] + H2O [cytosol] + L-Glutamine [extracellular space] → ADP [cytosol] + L-Glutamine [cytosol] + H+ [cytosol] + Phosphate [cytosol]. L-glutamine transport via ABC system (EC 3.6.3.21), encoded by H3L93_RS09205 [WP_003793800_1] and WP_040558097.1 and H3L93_RS09210 [WP_040558293_1].
- ATP [cytosol] + H2O [cytosol] + L-Glutamate [extracellular space] → ADP [cytosol] + L-Glutamate [cytosol] + H+ [cytosol] + Phosphate [cytosol]. L-glutamate transport via ABC system (EC 3.6.3.21), encoded by WP_003798809.1 and H3L93_RS09380 [WP_040558287_1].
- L-Glutamate [extracellular space] + H+ [extracellular space] ⇌ L-Glutamate [cytosol] + H+ [cytosol]. L glutamate transport via proton symport  reversible, encoded by gltS [WP_003796814_1].
- L-Glutamate [extracellular space] + Sodium [extracellular space] → L-Glutamate [cytosol] + Sodium [cytosol]. Na+/glutamate symport, encoded by gltS [WP_003796814_1].
- H+ [periplasm] + Hexadecanoate (n-C16:0) [periplasm] → H+ [cytosol] + Hexadecanoate (n-C16:0) [cytosol]. Hexadecanoate transport via proton symport, encoded by H3L93_RS00360 [WP_040558227_1].
- H+ [extracellular space] + Myo-Inositol [extracellular space] ⇌ H+ [cytosol] + Myo-Inositol [cytosol]. Inositol transport in via proton symport, no gene assigned.
- H+ [extracellular space] + L-Malate [extracellular space] ⇌ H+ [cytosol] + L-Malate [cytosol]. L malate reversible transport via proton symport, encoded by H3L93_RS09020 [WP_003793892_1].
- H+ [periplasm] + L-Malate [periplasm] ⇌ H+ [cytosol] + L-Malate [cytosol]. Malate transport via diffusion (periplasm to cytosol), no gene assigned.
- H+ [extracellular space] + D-Mannose 1-phosphate [extracellular space] ⇌ H+ [cytosol] + D-Mannose 1-phosphate [cytosol]. MAN1P transport inout via proton symport, no gene assigned.
- Phosphoenolpyruvate [cytosol] + D-Mannose [extracellular space] → D-Mannose 6-phosphate [cytosol] + Pyruvate [cytosol]. D-mannose transport via PEP:Pyr PTS, encoded by ptsN [WP_003795419_1] and H3L93_RS12545 [WP_003798455_1] and ptsP [WP_003798457_1].
- ATP [cytosol] + H2O [cytosol] + L-Methionine [extracellular space] → ADP [cytosol] + H+ [cytosol] + L-Methionine [cytosol] + Phosphate [cytosol]. L-methionine transport via ABC system, encoded by H3L93_RS00965 [WP_003798009_1] and H3L93_RS00960 [WP_003798012_1] and H3L93_RS11150 [WP_003798659_1].
- Magnesium [extracellular space] → Magnesium [cytosol]. Magnesium transport in/out via permease (no H+), encoded by mgtE [WP_003797106_1].
- Sodium [cytosol] + 2 H+ [extracellular space] → 2 H+ [cytosol] + Sodium [extracellular space]. Sodium proton antiporter (H:NA is 2), encoded by H3L93_RS10140 [WP_003793413_1].
- ATP [cytosol] + H2O [cytosol] + Nickel [extracellular space] → ADP [cytosol] + H+ [cytosol] + Nickel [cytosol] + Phosphate [cytosol]. Nickel transport via ABC system (EC 3.6.3.24), no gene assigned.
- H+ [periplasm] + Octadecanoate (n-C18:0) [periplasm] → H+ [cytosol] + Octadecanoate (n-C18:0) [cytosol]. Octadecanoate transport via proton symport, no gene assigned.
- ATP [cytosol] + H2O [cytosol] + Putrescine [extracellular space] → ADP [cytosol] + H+ [cytosol] + Phosphate [cytosol] + Putrescine [cytosol]. Putrescine transport via ABC system (EC 3.6.3.31), encoded by H3L93_RS02070 [WP_003797467_1] and H3L93_RS00825 [WP_003798082_1] and H3L93_RS00815 [WP_003798087_1] and H3L93_RS00820 [WP_040559038_1].
- H+ [extracellular space] + L-Serine [extracellular space] ⇌ H+ [cytosol] + L-Serine [cytosol]. L serine reversible transport via proton symport, encoded by H3L93_RS04080 [WP_003796579_1].
- H+ [extracellular space] + Shikimate [extracellular space] ⇌ H+ [cytosol] + Shikimate [cytosol]. SKMt2, encoded by H3L93_RS05595 [WP_003795528_1].
- Sulfur [extracellular space] ⇌ Sulfur [cytosol]. Sulfur diffusion, spontaneous (no gene).
- H+ [extracellular space] + Thymidine [extracellular space] → H+ [cytosol] + Thymidine [cytosol]. Thymidine transport in via proton symport, encoded by H3L93_RS09180 [WP_003793808_1].
- H+ [extracellular space] + L-Tryptophan [extracellular space] ⇌ H+ [cytosol] + L-Tryptophan [cytosol]. L tryptophan reversible transport via proton symport, encoded by H3L93_RS07845 [WP_040558137_1].
- Zinc [cytosol] + H+ [extracellular space] + Potassium [extracellular space] → H+ [cytosol] + Potassium [cytosol] + Zinc [extracellular space]. Zinc transport out via antiport, encoded by H3L93_RS11835 [WP_040558514_1].